One subsystem of AGORA2 Shigella flexneri SFJ17B, a genome-scale metabolic model of Shigella flexneri SFJ17B, version 2.01: 15 reactions and 9 genes.

- Glyceraldehyde 3-phosphate + H+ + Pyruvate → CO2 + 1-deoxy-D-xylulose 5-phosphate in the cytosol. 1-deoxy-D-xylulose 5-phosphate synthase (EC 4.1.3.37), encoded by 754092.3.385.peg. MetaNetX MNXR55306.
- 1-deoxy-D-xylulose 5-phosphate + H+ + NADPH ⇌ 2-C-methyl-D-erythritol 4-phosphate + NADP+ in the cytosol. 1-deoxy-D-xylulose reductoisomerase, reversible (EC 1.1.1.267), encoded by SFJ1713_RS00850. MetaNetX MNXR1818.
- 2-C-methyl-D-erythritol 4-phosphate + CTP + H+ → 4-(cytidine 5-diphospho)-2-C-methyl-D-erythritol + Diphosphate in the cytosol. 2-C-methyl-D-erythritol 4-phosphate cytidylyltransferase (EC 2.7.7.60), encoded by SFJ1713_RS15370. MetaNetX MNXR69431.
- 4-(cytidine 5-diphospho)-2-C-methyl-D-erythritol + ATP → 2-phospho-4-(cytidine 5-diphospho)-2-C-methyl-D-erythritol + ADP + H+ in the cytosol. 4-(cytidine 5-diphospho)-2-C-methyl-D-erythritol kinase (EC 2.7.1.148), encoded by SFJ1713_RS06810. MetaNetX MNXR1102.
- 2-phospho-4-(cytidine 5-diphospho)-2-C-methyl-D-erythritol → 2-C-methyl-D-erythritol 2,4-cyclodiphosphate + CMP in the cytosol. 2-C-methyl-D-erythritol 2,4-cyclodiphosphate synthase (EC 4.6.1.12), encoded by SFJ1713_RS15375. MetaNetX MNXR3474.
- 2-C-methyl-D-erythritol 2,4-cyclodiphosphate + NADH → 1-hydroxy-2-methyl-2-(E)-butenyl 4-diphosphate + H2O + NAD+ in the cytosol. 2C-methyl-D-erythritol 2,4 cyclodiphosphate dehydratase (EC 1.17.7.1), encoded by SFJ1713_RS14640. MetaNetX MNXR55700.
- 1-hydroxy-2-methyl-2-(E)-butenyl 4-diphosphate + H+ + NADH → Dimethylallyl diphosphate + H2O + NAD+ in the cytosol. 1-hydroxy-2-methyl-2-(E)-butenyl 4-diphosphate reductase (dmpp) (EC 1.17.1.2), encoded by SFJ1713_RS00390. MetaNetX MNXR68731.
- 1-hydroxy-2-methyl-2-(E)-butenyl 4-diphosphate + H+ + NADPH ⇌ Dimethylallyl diphosphate + H2O + NADP+ in the cytosol. 4-hydroxy-3-methylbut-2-enyl diphosphate reductase (NADP), reversible (EC 1.17.1.2), encoded by SFJ1713_RS00390. MetaNetX MNXR71767.
- 1-hydroxy-2-methyl-2-(E)-butenyl 4-diphosphate + H+ + NADH → H2O + Isopentenyl diphosphate + NAD+ in the cytosol. 1-hydroxy-2-methyl-2-(E)-butenyl 4-diphosphate reductase (ipdp) (EC 1.17.1.2), encoded by SFJ1713_RS00390. MetaNetX MNXR55660.
- 2-trans,6-trans,10-trans-geranylgeranyl diphosphate(3-) + Isopentenyl diphosphate → all-trans-Pentaprenyl diphosphate + Diphosphate in the cytosol. geranylgeranyltranstransferase (EC 2.5.1.81), encoded by SFJ1713_RS18370. MetaNetX MNXR71442.
- Isopentenyl diphosphate + all-trans-Pentaprenyl diphosphate → all-trans-Hexaprenyl diphosphate + Diphosphate in the cytosol. trans-pentaprenyltranstransferase (EC 2.5.1.90), encoded by SFJ1713_RS18370. MetaNetX MNXR74519.
- all-trans-Hexaprenyl diphosphate + Isopentenyl diphosphate → all-trans-Heptaprenyl diphosphate + Diphosphate in the cytosol. trans-hexaprenyltranstransferase (EC 2.5.1.30), encoded by SFJ1713_RS18370. MetaNetX MNXR69238.
- all-trans-Heptaprenyl diphosphate + Isopentenyl diphosphate → all-trans-Octaprenyl diphosphate + Diphosphate in the cytosol. all-trans-Heptaprenyltransferase (EC 2.5.1.90), encoded by SFJ1713_RS18370. MetaNetX MNXR74518.
- 1-hydroxy-2-methyl-2-(E)-butenyl 4-diphosphate + H+ + NADPH → H2O + Isopentenyl diphosphate + NADP+ in the cytosol. isopentenyl-diphosphateNAD(P)+ oxidoreductase (EC 1.17.1.2), encoded by SFJ1713_RS00390. MetaNetX MNXR57060.
- 4-hydroxybenzoate + all-trans-Nonaprenyl diphosphate; solanesyl diphosphate ⇌ Nonaprenyl-4-hydroxybenzoate + Diphosphate in the cytosol. solanesyl-diphosphate:4-hydroxybenzoate nonaprenyltransferase, encoded by SFJ1713_RS23530.

Subsystem: Terpenoid backbone biosynthesis